Lactobacillus delbrueckii subsp. lactis (Tjmoutinho/Lactobacillus): Lysine biosynthesis
Organism: Lactobacillus delbrueckii subsp. lactis
7 reactions and 4 genes.
The model file names no subsystems; reactions are grouped by the subsystem or pathway that their identifiers have in BiGG, VMH, KEGG or MetaCyc, so a group may be only a fragment of its pathway.

1. N6-Acetyl-LL-2,6-diaminoheptanedioate amidohydrolase (rxn01972_c), EC 3.5.1.47
   H2O + N-acetyl-LL-2,6-diaminopimelate <-> Acetate + LL-2,6-Diaminopimelate  (cytosol)
   Genes: 29397_._19_._peg_._1130

2. LL-2,6-Diaminoheptanedioate 2-epimerase (rxn01974_c), EC 5.1.1.7
   LL-2,6-Diaminopimelate <-> meso-2,6-Diaminopimelate  (cytosol)
   Genes: 29397_._19_._peg_._1134

3. meso-2,6-diaminoheptanedioate carboxy-lyase (L-lysine-forming) (rxn00313_c), EC 4.1.1.20
   H+ + meso-2,6-Diaminopimelate -> CO2 + L-Lysine  (cytosol)
   Genes: 29397_._19_._peg_._1252

4. UDP-N-acetylmuramoyl-L-alanyl-D-glutamate:(L)-meso-2,6-diaminoheptanedioate gamma-ligase (ADP-forming) (rxn02011_c), EC 6.3.2.13
   ATP + meso-2,6-Diaminopimelate + UDP-N-acetylmuramoyl-L-alanyl-D-glutamate -> ADP + Phosphate + H+ + UDP-N-acetylmuramoyl-L-alanyl-D-gamma-glutamyl-meso-2-6-diaminopimelate  (cytosol)

5. UDP-N-acetylmuramoyl-L-alanyl-D-glutamyl-meso-2,6-diaminoheptanedioate:D-alanyl-D-alanine ligase(ADP-forming) (rxn03164_c), EC 6.3.2.10, 6.3.2.15
   ATP + Ala-Ala + UDP-N-acetylmuramoyl-L-alanyl-D-gamma-glutamyl-meso-2-6-diaminopimelate -> ADP + Phosphate + H+ + UDP-N-acetylmuramoyl-L-alanyl-D-glutamyl-6-carboxy-L-lysyl-D-alanyl- D-alanine  (cytosol)

6. rxn03012 (rxn03012_c), EC 3.5.99.-
   L-2-Amino-6-oxopimelate -> H2O + H+ + tetrahydrodipicolinate  (cytosol)

7. Acetyl-CoA:L-2,3,4,5-tetrahydrodipicolinate N2-acetyltransferase (rxn03030_c), EC 2.3.1.89
   H2O + Acetyl-CoA + tetrahydrodipicolinate <-> CoA + L-2-Acetamido-6-oxopimelate  (cytosol)
   Genes: 29397_._19_._peg_._1131